Histidine metabolism in Burkholderia cenocepacia AU 1054
Subsystem of AGORA2 Burkholderia cenocepacia AU 1054, a genome-scale metabolic model of Burkholderia cenocepacia AU 1054, version 2.01. It holds 21 reactions and 56 genes.

1. ATP phosphoribosyltransferase (ATPPRT), EC 2.4.2.17
   ATP + 5-Phospho-alpha-D-ribose 1-diphosphate -> Diphosphate + 1-(5-Phosphoribosyl)-ATP  (cytosol)
   Genes: 331271.8.2810_1.peg or 331271.8.6494_2.peg

2. phosphoribosyl-ATP pyrophosphatase (PRATPP), EC 3.6.1.31
   H2O + 1-(5-Phosphoribosyl)-ATP -> H+ + Diphosphate + 1-(5-Phosphoribosyl)-AMP  (cytosol)
   Genes: 331271.8.2801_4.peg

3. phosphoribosyl-AMP cyclohydrolase (PRAMPC), EC 3.5.4.19
   H2O + 1-(5-Phosphoribosyl)-AMP -> 1-(5-Phosphoribosyl)-5-[(5-phosphoribosylamino)methylideneamino]imidazole-4-carboxamide  (cytosol)
   Genes: 331271.8.2802_5.peg

4. 1-(5-phosphoribosyl)-5-[(5-phosphoribosylamino)methylideneamino)imidazole-4-carboxamide isomerase (PRMICI), EC 5.3.1.16
   1-(5-Phosphoribosyl)-5-[(5-phosphoribosylamino)methylideneamino]imidazole-4-carboxamide <-> 5-[(5-phospho-1-deoxyribulos-1-ylamino)methylideneamino]-1-(5-phosphoribosyl)imidazole-4-carboxamide  (cytosol)
   Genes: 331271.8.2804_6.peg

5. Imidazole-glycerol-3-phosphate synthase (IG3PS), EC 2.4.2.-
   L-glutamine + 5-[(5-phospho-1-deoxyribulos-1-ylamino)methylideneamino]-1-(5-phosphoribosyl)imidazole-4-carboxamide -> 5-Amino-1-(5-Phospho-D-ribosyl)imidazole-4-carboxamide + D-erythro-1-(Imidazol-4-yl)glycerol 3-phosphate + L-glutamate + H+  (cytosol)
   Genes: 331271.8.2805_7.peg

6. imidazoleglycerol-phosphate dehydratase (IGPDH), EC 4.2.1.19
   D-erythro-1-(Imidazol-4-yl)glycerol 3-phosphate -> H2O + 3-(Imidazol-4-yl)-2-oxopropyl phosphate  (cytosol)
   Genes: 331271.8.2807_8.peg

7. Histidinol-phosphate aminotransferase (EC 2.6.1.9) (HSTPTr)
   2-Oxoglutarate + L-Histidinol phosphate <-> L-glutamate + 3-(Imidazol-4-yl)-2-oxopropyl phosphate  (cytosol)
   Genes: 331271.8.2285_9.peg or 331271.8.2808_9.peg

8. histidinol-phosphatase (HISTP), EC 3.1.3.15
   H2O + L-Histidinol phosphate -> L-Histidinol + phosphate  (cytosol)
   Genes: 331271.8.2180.peg

9. histidinol dehydrogenase (HISTD), EC 1.1.1.23
   H2O + L-Histidinol + 2 NAD+ -> 3 H+ + L-histidine + 2 NADH  (cytosol)
   Genes: 331271.8.2809_15.peg

10. Histidase (HISD), EC 4.3.1.3
   L-histidine -> Ammonium + Urocanate  (cytosol)
   Genes: WP_011549424.1 or BCEN_RS28335 or BCEN_RS29135

11. Urocanase (URCN), EC 4.2.1.49
   H2O + Urocanate -> 4-Imidazolone-5-propanoate  (cytosol)
   Genes: BCEN_RS29145 or hutU

12. Imidazolonepropionase (IZPN), EC 3.5.2.7
   4-Imidazolone-5-propanoate + H2O -> N-Formimidoyl-L-glutamate + H+  (cytosol)
   Genes: WP_011549427.1 or BCEN_RS29155

13. formimidoylglutamase (FGLU), EC 3.5.3.8
   N-Formimidoyl-L-glutamate + H2O + H+ -> Formamide + L-glutamate  (cytosol)
   Genes: BCEN_RS01030

14. N-Formimino-L-glutamate iminohydrolase (NFLGLNH), EC 3.5.3.8
   N-Formimidoyl-L-glutamate + H2O + H+ <-> N-Formyl-L-glutamate + Ammonium  (cytosol)
   Genes: BCEN_RS29160

15. Nforglu[c] amidohydrolase irreversible (NFORGLUAHi)
   H2O + N-Formyl-L-glutamate -> Formate + L-glutamate  (cytosol)
   Genes: WP_011549428.1 or BCEN_RS29165

16. N-Formyl-L-aspartate amidohydrolase (NFASPAH)
   H2O + N-Formyl-L-aspartate <-> L-aspartate + Formate  (cytosol)
   Genes: WP_011549624.1 or BCEN_RS30535

17. Histidine Decarboxylase (HISDC), EC 4.1.1.22, 4.1.1.28
   H+ + L-histidine -> CO2 + Histamine  (cytosol)
   Genes: BCEN_RS09020 or WP_011694359.1

18. L-histidinol:NAD+ oxidoreductase (HISTDOX)
   L-Histidinol + NAD+ <-> H+ + L-Histidinal + NADH  (cytosol)
   Genes: (BCEN_RS13355 or WP_011545712.1 or WP_006477128.1) or (BCEN_RS13355 or WP_006477128.1 or WP_011545712.1)

19. L-histidinal:NAD+ oxidoreductase (HISTLOX)
   H2O + L-Histidinal + NAD+ -> 2 H+ + L-histidine + NADH  (cytosol)
   Genes: (BCEN_RS13355 or WP_011545712.1 or WP_006477128.1) or (WP_011545712.1 or WP_006477128.1 or BCEN_RS13355)

20. Imidazole Acetaldeyde Dehydrogenase (IMACTD), EC 1.2.1.3
   H2O + imidazole-4-acetaldehyde + NAD+ -> 2 H+ + imidazol-4-ylacetate + NADH  (cytosol)
   Genes: BCEN_RS27345 or WP_011549275.1 or BCEN_RS14570 or WP_011547692.1 or BCEN_RS27985 or BCEN_RS08980 or WP_011549831.1 or BCEN_RS12230 or WP_041489404.1 or WP_011549094.1 or BLS50_RS12600 or WP_011545669.1 or WP_011549734.1 or WP_011547430.1 or WP_011547360.1 or BCEN_RS31845 or BCEN_RS32055 or BCEN_RS18465 or WP_011547470.1 or WP_006479522.1 or WP_011547122.1 or WP_011546925.1 or WP_011694006.1 or WP_011546996.1

21. iad[c] amidohydrolase (INHINDH), EC 3.5.1.4
   H2O + Indole-3-acetamide -> indole-3-acetate + Ammonium  (cytosol)
   Genes: (BCEN_RS21695 or BCEN_RS18595) or BCEN_RS16630

Genes: 331271.8.2810_1.peg, 331271.8.6494_2.peg, BCEN_RS01030, WP_011549424.1, BCEN_RS28335, BCEN_RS29135, BCEN_RS09020, WP_011694359.1, 331271.8.2809_15.peg, BCEN_RS13355, WP_011545712.1, WP_006477128.1, 331271.8.2180.peg, 331271.8.2285_9.peg, 331271.8.2808_9.peg, 331271.8.2805_7.peg, 331271.8.2807_8.peg, BCEN_RS27345, WP_011549275.1, BCEN_RS14570, WP_011547692.1, BCEN_RS27985, BCEN_RS08980, WP_011549831.1, BCEN_RS12230, WP_041489404.1, WP_011549094.1, BLS50_RS12600, WP_011545669.1, WP_011549734.1, WP_011547430.1, WP_011547360.1, BCEN_RS31845, BCEN_RS32055, BCEN_RS18465, WP_011547470.1, WP_006479522.1, WP_011547122.1, WP_011546925.1, WP_011694006.1, WP_011546996.1, BCEN_RS21695, BCEN_RS18595, BCEN_RS16630, WP_011549427.1, BCEN_RS29155, WP_011549624.1, BCEN_RS30535, BCEN_RS29160, WP_011549428.1, BCEN_RS29165, 331271.8.2802_5.peg, 331271.8.2801_4.peg, 331271.8.2804_6.peg, BCEN_RS29145, hutU